A KEGG organism pathway
Organism: Bifidobacterium animalis subsp. lactis Bl12 (Prokaryotes > Bacteria > Actinomycetota > Bifidobacterium)
The steps and any description are KEGG's general ones. This genome's genes are matched to them by orthology.

[Reaction sequence 1 (genes listed for only part of it)]
1) IMP => Xanthosine 5'-phosphate. IMP + NAD+ + H2O <=> Xanthosine 5'-phosphate + NADH + H+ (R01130, EC 1.1.1.205). Catalysed by IMP dehydrogenase: guaB (BL12_02660), BL12_03845.
2) Xanthosine 5'-phosphate => GMP. ATP + Xanthosine 5'-phosphate + Ammonia <=> AMP + Diphosphate + GMP (R01230, EC 6.3.5.2). Catalysed by GMP synthase (glutamine-hydrolysing): guaA (BL12_04840). Alternatively: ATP + Xanthosine 5'-phosphate + L-Glutamine + H2O <=> AMP + Diphosphate + GMP + L-Glutamate (R01231, EC 6.3.5.2). Catalysed by GMP synthase (glutamine-hydrolysing): guaA.
3) GMP <=> GDP. ATP + GMP <=> ADP + GDP (R00332, EC 2.7.4.8). Catalysed by guanylate kinase: gmk (BL12_03145).
4) GDP <=> GTP. Reaction R00330. No gene is listed for this step.

[Reaction sequence 2 (genes listed for only part of it)]
1) ADP => dADP. dADP + Thioredoxin disulfide + H2O <=> Thioredoxin + ADP (R02017, EC 1.17.4.1). Catalysed by ribonucleoside-diphosphate reductase alpha chain: nrdE (BL12_01645); ribonucleoside-diphosphate reductase beta chain: nrdF (BL12_01640).
2) dADP <=> dATP. Reaction R01137. No gene is listed for this step.
3) New starting compound: GDP => dGDP. dGDP + Thioredoxin disulfide + H2O <=> GDP + Thioredoxin (R02019, EC 1.17.4.1). Catalysed by ribonucleoside-diphosphate reductase alpha chain: nrdE; ribonucleoside-diphosphate reductase beta chain: nrdF.
4) dGDP <=> dGTP. Reaction R01857. No gene is listed for this step.
5) New starting compound: CDP => dCDP. dCDP + Thioredoxin disulfide + H2O <=> Thioredoxin + CDP (R02024, EC 1.17.4.1). Catalysed by ribonucleoside-diphosphate reductase alpha chain: nrdE; ribonucleoside-diphosphate reductase beta chain: nrdF.
6) dCDP <=> dCTP. Reaction R02326. No gene is listed for this step.
7) New starting compound: UDP <=> dUDP. dUDP + Thioredoxin disulfide + H2O <=> Thioredoxin + UDP (R02018, EC 1.17.4.1). Catalysed by ribonucleoside-diphosphate reductase alpha chain: nrdE; ribonucleoside-diphosphate reductase beta chain: nrdF.
8) dUDP <=> dUTP. Reaction R02331. No gene is listed for this step.

[Reaction sequence 3 (genes listed for only part of it)]
1) UDP <=> dUDP. Reaction R02018 (nrdE, nrdF), as in step 7 of reaction sequence 2.
2) dUDP <=> dUTP. Reaction R02331. No gene is listed for this step.
3) dUTP => dUMP. dUTP + H2O <=> dUMP + Diphosphate (R02100, EC 3.6.1.23). Catalysed by dUTP diphosphatase: dut (BL12_05440).
4) dUMP => dTMP. dUMP + 5,10-Methylenetetrahydrofolate <=> Dihydrofolate + dTMP (R02101, EC 2.1.1.45). Catalysed by thymidylate synthase: BL12_02305.
5) dTMP => dTDP. ATP + dTMP <=> ADP + dTDP (R02094, EC 2.7.4.9). Catalysed by dTMP kinase: tmk (BL12_01120).
6) dTDP <=> dTTP. Reaction R02093. No gene is listed for this step.

[Reaction sequence 4 (genes listed for only part of it)]
1) AMP => IMP. Reaction R00181. No gene is listed for this step.
2) IMP => Inosine. IMP + H2O <=> Inosine + Orthophosphate (R01126, EC 3.1.3.5). Catalysed by 5'-nucleotidase: BL12_02340.
3) From the substrate of step 1: AMP => Adenosine. AMP + H2O <=> Adenosine + Orthophosphate (R00183, EC 3.1.3.5). Catalysed by 5'-nucleotidase: BL12_02340.
4) Adenosine => Inosine. Adenosine + H2O <=> Inosine + Ammonia (R01560, EC 3.5.4.4). Catalysed by purine-nucleoside/S-methyl-5'-thioadenosine phosphorylase / adenosine deaminase: BL12_01670.
5) Inosine <=> Hypoxanthine. Inosine + Orthophosphate <=> Hypoxanthine + alpha-D-Ribose 1-phosphate (R01863, EC 2.4.2.1). Catalysed by purine-nucleoside/S-methyl-5'-thioadenosine phosphorylase / adenosine deaminase: BL12_01670.
6) Hypoxanthine => Xanthine. Reaction R01768 or R01769. No gene is listed for this step.
7) Xanthine => Urate. Reaction R02103 or R02107. No gene is listed for this step.

[Reaction sequence 5 (genes listed for only part of it)]
1) IMP => N6-(1,2-Dicarboxyethyl)-AMP. GTP + IMP + L-Aspartate <=> GDP + Orthophosphate + N6-(1,2-Dicarboxyethyl)-AMP (R01135, EC 6.3.4.4). Catalysed by adenylosuccinate synthase: BL12_00645.
2) N6-(1,2-Dicarboxyethyl)-AMP => AMP. N6-(1,2-Dicarboxyethyl)-AMP <=> Fumarate + AMP (R01083, EC 4.3.2.2). Catalysed by adenylosuccinate lyase: purB (BL12_03225).
3) AMP <=> ADP. ATP + AMP <=> 2 ADP (R00127, EC 2.7.4.3). Catalysed by adenylate kinase: BL12_02025.
4) ADP <=> ATP. Reaction R00331. No gene is listed for this step.

[Reaction sequence 6 (genes listed for only part of it)]
1) UMP <=> UDP. ATP + UMP <=> ADP + UDP (R00158, EC 2.7.4.22). Catalysed by uridylate kinase: pyrH (BL12_03875).
2) UDP <=> UTP. Reaction R00156. No gene is listed for this step.
3) UTP => CTP. ATP + UTP + Ammonia <=> ADP + Orthophosphate + CTP (R00571, EC 6.3.4.2). Catalysed by CTP synthase: BL12_04605. Alternatively: ATP + UTP + L-Glutamine + H2O <=> ADP + Orthophosphate + CTP + L-Glutamate (R00573, EC 6.3.4.2). Catalysed by CTP synthase: BL12_04605.
4) CTP <=> CDP. Reaction R00570. No gene is listed for this step.

[Reaction sequence 7 (genes listed for only part of it)]
1) GMP => Guanosine. GMP + H2O <=> Guanosine + Orthophosphate (R01227, EC 3.1.3.5). Catalysed by 5'-nucleotidase: BL12_02340.
2) Guanosine <=> Guanine. Guanosine + Orthophosphate <=> Guanine + alpha-D-Ribose 1-phosphate (R02147, EC 2.4.2.1). Catalysed by purine-nucleoside/S-methyl-5'-thioadenosine phosphorylase / adenosine deaminase: BL12_01670.
3) Guanine => Xanthine. Reaction R01676. No gene is listed for this step.
4) Xanthine => Urate. Reaction R02103 or R02107. No gene is listed for this step.

[Further reactions]
- Adenine <=> AMP. AMP + Diphosphate <=> Adenine + 5-Phospho-alpha-D-ribose 1-diphosphate (R00190, EC 2.4.2.7). Catalysed by adenine phosphoribosyltransferase: BL12_04090.
- Adenine => Hypoxanthine. Adenine + H2O <=> Hypoxanthine + Ammonia (R01244, EC 3.5.4.2). Catalysed by adenine deaminase: BL12_04790.
- Hypoxanthine => IMP. IMP + Diphosphate <=> Hypoxanthine + 5-Phospho-alpha-D-ribose 1-diphosphate (R01132, EC 2.4.2.8). Catalysed by hypoxanthine phosphoribosyltransferase: hpt (BL12_02510).
- dGMP => Deoxyguanosine. dGMP + H2O <=> Deoxyguanosine + Orthophosphate (R01968, EC 3.1.3.5). Catalysed by 5'-nucleotidase: BL12_02340.
- Guanine => GMP. GMP + Diphosphate <=> Guanine + 5-Phospho-alpha-D-ribose 1-diphosphate (R01229, EC 2.4.2.22, 2.4.2.8). Catalysed by hypoxanthine phosphoribosyltransferase: hpt; xanthine phosphoribosyltransferase: BL12_04730.
- dGMP <=> dGDP. ATP + dGMP <=> ADP + dGDP (R02090, EC 2.7.4.8). Catalysed by guanylate kinase: gmk.
- Uracil => UMP. UMP + Diphosphate <=> Uracil + 5-Phospho-alpha-D-ribose 1-diphosphate (R00966, EC 2.4.2.9). Catalysed by uracil phosphoribosyltransferase: upp (BL12_01005).
- UMP => Uridine. UMP + H2O <=> Uridine + Orthophosphate (R00963, EC 3.1.3.5). Catalysed by 5'-nucleotidase: BL12_02340.
- Uridine => Uracil. Uridine + H2O <=> Uracil + D-Ribose (R01080, EC 3.2.2.3). Catalysed by inosine/uridine nucleosidase: BL12_07200.
- CMP => Cytidine. CMP + H2O <=> Cytidine + Orthophosphate (R00511, EC 3.1.3.5). Catalysed by 5'-nucleotidase: BL12_02340.
- dUMP => dUDP. ATP + dUMP <=> ADP + dUDP (R02098, EC 2.7.4.9). Catalysed by dTMP kinase: tmk.
- dUMP => Deoxyuridine. dUMP + H2O <=> Deoxyuridine + Orthophosphate (R02102, EC 3.1.3.5). Catalysed by 5'-nucleotidase: BL12_02340.
- dCMP => Deoxycytidine. dCMP + H2O <=> Deoxycytidine + Orthophosphate (R01664, EC 3.1.3.5). Catalysed by 5'-nucleotidase: BL12_02340.
- dCTP => dUTP. dCTP + H2O <=> dUTP + Ammonia (R02325, EC 3.5.4.13). Catalysed by dCTP deaminase: dcd (BL12_07985).
- dTMP => Thymidine. dTMP + H2O <=> Thymidine + Orthophosphate (R01569, EC 3.1.3.5). Catalysed by 5'-nucleotidase: BL12_02340.
- dTTP => dTMP. dTTP + H2O <=> dTMP + Diphosphate (R11323, EC 3.6.1.-). Catalysed by nucleoside triphosphate pyrophosphatase: BL12_07050.
- Inosine => Hypoxanthine. Inosine + H2O <=> Hypoxanthine + D-Ribose (R01770, EC 3.2.2.2). Catalysed by inosine/uridine nucleosidase: BL12_07200.
- Adenosine <=> Adenine. Adenosine + Orthophosphate <=> Adenine + alpha-D-Ribose 1-phosphate (R01561, EC 2.4.2.1). Catalysed by purine-nucleoside/S-methyl-5'-thioadenosine phosphorylase / adenosine deaminase: BL12_01670.
- Xanthine => Xanthosine 5'-phosphate. Xanthosine 5'-phosphate + Diphosphate <=> Xanthine + 5-Phospho-alpha-D-ribose 1-diphosphate (R02142, EC 2.4.2.22, 2.4.2.8). Catalysed by hypoxanthine phosphoribosyltransferase: hpt; xanthine phosphoribosyltransferase: BL12_04730.
- Xanthosine 5'-phosphate => Xanthosine. Xanthosine 5'-phosphate + H2O <=> Xanthosine + Orthophosphate (R02719, EC 3.1.3.5). Catalysed by 5'-nucleotidase: BL12_02340.
- ATP => dATP. ATP + Formate <=> dATP + CO2 + H2O (R11634, EC 1.1.98.6). Catalysed by ribonucleoside-triphosphate reductase (formate): nrdD (BL12_06595).
- GTP => dGTP. GTP + Formate <=> dGTP + CO2 + H2O (R11633, EC 1.1.98.6). Catalysed by ribonucleoside-triphosphate reductase (formate): nrdD.
- UTP => UMP. UTP + H2O <=> UMP + Diphosphate (R00662, EC 3.6.1.-). Catalysed by nucleoside triphosphate pyrophosphatase: BL12_07050.
- UTP => dUTP. UTP + Formate <=> dUTP + CO2 + H2O (R11635, EC 1.1.98.6). Catalysed by ribonucleoside-triphosphate reductase (formate): nrdD.
- CTP => CMP. CTP + H2O <=> CMP + Diphosphate (R00515, EC 3.6.1.-). Catalysed by nucleoside triphosphate pyrophosphatase: BL12_07050.
- CTP => dCTP. CTP + Formate <=> dCTP + CO2 + H2O (R11636, EC 1.1.98.6). Catalysed by ribonucleoside-triphosphate reductase (formate): nrdD.
- XTP => Xanthosine 5'-phosphate. XTP + H2O <=> Xanthosine 5'-phosphate + Diphosphate (R02720, EC 3.6.1.66). Catalysed by XTP/dITP diphosphohydrolase: BL12_01445.
- dITP => 2'-Deoxyinosine 5'-phosphate. dITP + H2O <=> 2'-Deoxyinosine 5'-phosphate + Diphosphate (R03531, EC 3.6.1.66). Catalysed by XTP/dITP diphosphohydrolase: BL12_01445.
- 2'-Deoxyinosine 5'-phosphate => Deoxyinosine. 2'-Deoxyinosine 5'-phosphate + H2O <=> Deoxyinosine + Orthophosphate (R12958, EC 3.1.3.5). Catalysed by 5'-nucleotidase: BL12_02340.
- dAMP <=> dADP. ATP + dAMP <=> ADP + dADP (R01547, EC 2.7.4.3). Catalysed by adenylate kinase: BL12_02025.
- dAMP => Deoxyadenosine. dAMP + H2O <=> Deoxyadenosine + Orthophosphate (R02088, EC 3.1.3.5). Catalysed by 5'-nucleotidase: BL12_02340.

The pathway described above: Nucleotide metabolism - Bifidobacterium animalis subsp. lactis Bl12
KEGG pathway bani01232
Class: Pathway map
